One subsystem of Escherichia_coli_W3110_SEED_model (yw595/SEED), a genome-scale metabolic model of Escherichia coli str. K-12 substr. W3110: 3 reactions and 4 genes.

reaction | equation | compartment | EC | gene rule | PMID
L-Valine:pyruvate aminotransferase | Pyruvate + L-Valine ⇌ L-Alanine + 3-Methyl-2-oxobutanoate | cytosol | 2.6.1.66 | peg.3556 | -
L-Alanine racemase | L-Alanine ⇌ D-Alanine | cytosol | 5.1.1.1 | (peg.1151) or (peg.3890) | -
L-Valine:2-oxoglutarate aminotransferase | 2-Oxoglutarate + L-Valine ⇌ L-Glutamate + 3-Methyl-2-oxobutanoate | cytosol | 2.6.1.6 | peg.3362 | -

Subsystem: Alanine biosynthesis